Arginine and Proline Metabolism in Escherichia coli str. K-12 substr. MG1655
Subsystem of Escherichia coli str. K-12 substr. MG1655 (NBISweden/workshop_omics_integration), a genome-scale metabolic model of Escherichia coli str. K-12 substr. MG1655. It holds 40 reactions and 41 genes.

1. Acetylornithine deacetylase (ACODA), EC 3.5.1.14, 3.5.1.16
   N2-Acetyl-L-ornithine + H2O → Acetate + Ornithine  (cytosol)
   Genes: argE

2. Ornithine carbamoyltransferase (OCBT), EC 2.1.3.3
   Carbamoyl phosphate + Ornithine ⇌ L-Citrulline + H+ + Phosphate  (cytosol)
   Genes: argI or argF

3. Argininosuccinate synthase (ARGSS), EC 6.3.4.5
   L-Aspartate + ATP + L-Citrulline → AMP + N(omega)-(L-Arginino)succinate + H+ + Diphosphate  (cytosol)
   Genes: argG

4. Argininosuccinate lyase (ARGSL), EC 4.3.2.1
   N(omega)-(L-Arginino)succinate ⇌ L-Arginine + Fumarate  (cytosol)
   Genes: argH

5. Arginine decarboxylase (ARGDC), EC 4.1.1.19
   L-Arginine + H+ → Agmatine + CO2  (cytosol)
   Genes: adiA

6. Agmatinase (AGMT), EC 3.5.3.11
   Agmatine + H2O → Putrescine + Urea  (cytosol)
   Genes: speB

7. Putrescine Transaminase (PTRCTA), EC 2.6.1.29, 2.6.1.82
   2-Oxoglutarate + Putrescine → 4-Aminobutanal + L-Glutamate  (cytosol)
   Genes: patA

8. Aminobutyraldehyde dehydrogenase (ABUTD), EC 1.2.1.-, 1.2.1.19, 1.2.1.3
   4-Aminobutanal + H2O + Nicotinamide adenine dinucleotide → 4-Aminobutanoate + 2 H+ + Nicotinamide adenine dinucleotide - reduced  (cytosol)
   Genes: patD

9. 4-aminobutyrate transaminase (ABTA), EC 2.6.1.19
   4-Aminobutanoate + 2-Oxoglutarate → L-Glutamate + Succinic semialdehyde  (cytosol)
   Genes: gabT or puuE

10. N-acetylglutamate synthase (ACGS), EC 2.3.1.1
   Acetyl-CoA + L-Glutamate → N-Acetyl-L-glutamate + Coenzyme A + H+  (cytosol)
   Genes: argA

11. Acetylglutamate kinase (ACGK), EC 2.7.2.8
   N-Acetyl-L-glutamate + ATP → N-Acetyl-L-glutamyl 5-phosphate + ADP  (cytosol)
   Genes: argB

12. N-acetyl-g-glutamyl-phosphate reductase (AGPR), EC 1.2.1.38
   N-Acetyl-L-glutamate 5-semialdehyde + Nicotinamide adenine dinucleotide phosphate + Phosphate ⇌ N-Acetyl-L-glutamyl 5-phosphate + H+ + Nicotinamide adenine dinucleotide phosphate - reduced  (cytosol)
   Genes: argC

13. Acetylornithine transaminase (ACOTA), EC 2.6.1.11
   N2-Acetyl-L-ornithine + 2-Oxoglutarate ⇌ N-Acetyl-L-glutamate 5-semialdehyde + L-Glutamate  (cytosol)
   Genes: astC or argD

14. N-acetylornithine deacetylase (NACODA)
   N-Acetyl-L-glutamate 5-semialdehyde + H2O → Acetate + L-Glutamate 5-semialdehyde  (cytosol)
   Genes: argE

15. L-glutamate 5-semialdehyde dehydratase (spontaneous) (G5SADs)
   L-Glutamate 5-semialdehyde → 1-Pyrroline-5-carboxylate + H2O + H+  (cytosol)
   Genes: none (spontaneous)

16. 1-pyrroline-5-carboxylate dehydrogenase (P5CD), EC 1.2.1.88, 1.5.1.12
   1-Pyrroline-5-carboxylate + 2 H2O + Nicotinamide adenine dinucleotide → L-Glutamate + H+ + Nicotinamide adenine dinucleotide - reduced  (cytosol)
   Genes: putA

17. Glutamate 5-kinase (GLU5K), EC 2.7.2.11
   ATP + L-Glutamate → ADP + L-Glutamate 5-phosphate  (cytosol)
   Genes: proB

18. Glutamate-5-semialdehyde dehydrogenase (G5SD), EC 1.2.1.41
   L-Glutamate 5-phosphate + H+ + Nicotinamide adenine dinucleotide phosphate - reduced → L-Glutamate 5-semialdehyde + Nicotinamide adenine dinucleotide phosphate + Phosphate  (cytosol)
   Genes: proA

19. Pyrroline-5-carboxylate reductase (P5CR), EC 1.5.1.2
   1-Pyrroline-5-carboxylate + 2 H+ + Nicotinamide adenine dinucleotide phosphate - reduced → Nicotinamide adenine dinucleotide phosphate + L-Proline  (cytosol)
   Genes: proC

20. Proline dehydrogenase (PROD2), EC 1.5.-.-, 1.5.99.8
   Flavin adenine dinucleotide oxidized + L-Proline → 1-Pyrroline-5-carboxylate + Flavin adenine dinucleotide reduced + H+  (cytosol)
   Genes: putA

21. Gamma-hydroxybutyrate dehydrogenase (NADH) (GHBDHx), EC 1.1.1.61
   H+ + Nicotinamide adenine dinucleotide - reduced + Succinic semialdehyde ⇌ Gamma-hydroxybutyrate + Nicotinamide adenine dinucleotide  (cytosol)
   Genes: yihU

22. Succinate-semialdehyde dehydrogenase (NAD) (SSALx), EC 1.2.1.16, 1.2.1.24
   H2O + Nicotinamide adenine dinucleotide + Succinic semialdehyde → 2 H+ + Nicotinamide adenine dinucleotide - reduced + Succinate  (cytosol)
   Genes: sad

23. Succinate-semialdehyde dehydrogenase (NADP) (SSALy), EC 1.2.1.16, 1.2.1.79
   H2O + Nicotinamide adenine dinucleotide phosphate + Succinic semialdehyde → 2 H+ + Nicotinamide adenine dinucleotide phosphate - reduced + Succinate  (cytosol)
   Genes: gabD or sad

24. Spermidine synthase (SPMS), EC 2.5.1.16
   S-Adenosylmethioninamine + Putrescine → 5-Methylthioadenosine + H+ + Spermidine  (cytosol)
   Genes: speE

25. Methylthioadenosine nucleosidase (MTAN), EC 3.2.2.16, 3.2.2.9
   5-Methylthioadenosine + H2O → 5-Methylthio-D-ribose + Adenine  (cytosol)
   Genes: mtn

26. Glutathionylspermidine synthetase (GSPMDS), EC 6.3.1.8, 6.3.1.9
   ATP + Reduced glutathione + Spermidine → ADP + Glutathionylspermidine + H+ + Phosphate  (cytosol)
   Genes: gss

27. Glutathionylspermidine amidase (GSPMDA), EC 3.5.1.-, 3.5.1.78
   Glutathionylspermidine + H2O → Reduced glutathione + Spermidine  (cytosol)
   Genes: gss

28. Spermidine acetyltransferase (SPMDAT1), EC 2.3.1.57
   Acetyl-CoA + Spermidine → N1-Acetylspermidine + Coenzyme A + H+  (cytosol)
   Genes: speG

29. Spermidine acetyltransferase (N8) (SPMDAT2), EC 2.3.1.57, 2.6.1.29
   Acetyl-CoA + Spermidine → Coenzyme A + H+ + N8-Acetylspermidine  (cytosol)
   Genes: speG

30. Arginine succinyltransferase (AST), EC 2.3.1.109
   L-Arginine + Succinyl-CoA → Coenzyme A + H+ + N2-Succinyl-L-arginine  (cytosol)
   Genes: astA

31. Succinylarginine dihydrolase (SADH), EC 3.5.3.23
   2 H2O + 2 H+ + N2-Succinyl-L-arginine → CO2 + 2 Ammonium + N2-Succinyl-L-ornithine  (cytosol)
   Genes: astB

32. Succinylornithine transaminase (SOTA), EC 2.6.1.81
   2-Oxoglutarate + N2-Succinyl-L-ornithine → L-Glutamate + N2-Succinyl-L-glutamate 5-semialdehyde  (cytosol)
   Genes: astC

33. Succinylglutamic semialdehyde dehydrogenase (SGSAD), EC 1.2.1.71
   H2O + Nicotinamide adenine dinucleotide + N2-Succinyl-L-glutamate 5-semialdehyde → 2 H+ + Nicotinamide adenine dinucleotide - reduced + N2-Succinyl-L-glutamate  (cytosol)
   Genes: astD

34. Succinylglutamate desuccinylase (SGDS), EC 3.5.1.96
   H2O + N2-Succinyl-L-glutamate → L-Glutamate + Succinate  (cytosol)
   Genes: astE

35. Ornithine Decarboxylase (ORNDC), EC 4.1.1.17
   H+ + Ornithine → CO2 + Putrescine  (cytosol)
   Genes: speC or speF

36. Adenosylmethionine decarboxylase (ADMDC), EC 4.1.1.50
   S-Adenosyl-L-methionine + H+ → S-Adenosylmethioninamine + CO2  (cytosol)
   Genes: speD

37. Aminopropylcadaverine synthase (APCS), EC 2.5.1, 2.5.1.16
   1,5-Diaminopentane + S-Adenosylmethioninamine → 5-Methylthioadenosine + H+ + N-3-aminopropyl-1,5-diaminopentane  (cytosol)
   Genes: speE

38. Aminopeptidase (pro-gly) (AMPTASEPG)
   H2O + L-Prolinylglycine → Glycine + L-Proline  (cytosol)
   Genes: pepB or pepA or pepD or pepN

39. Arginine decarboxylase (ARGDCpp), EC 4.1.1.19
   L-Arginine + H+ → Agmatine + CO2  (periplasm)
   Genes: speA

40. Carbamoyl-phosphate synthase (glutamine-hydrolysing) (CBPS), EC 6.3.5.5
   2 ATP + L-Glutamine + H2O + Bicarbonate → 2 ADP + Carbamoyl phosphate + L-Glutamate + 2 H+ + Phosphate  (cytosol)
   Genes: carA and carB